Tyrosine, Tryptophan, and Phenylalanine Metabolism in Aliivibrio salmonicida LFI1238
Subsystem of EMBL GEMs Aliivibrio salmonicida LFI1238, a genome-scale metabolic model of Aliivibrio salmonicida LFI1238. It holds 19 reactions and 20 genes.
The model file names no subsystems; reactions are grouped by the subsystem or pathway that their identifiers have in BiGG, VMH, KEGG or MetaCyc, so a group may be only a fragment of its pathway.

1. 3-deoxy-D-arabino-heptulosonate 7-phosphate synthetase, EC 2.5.1.54
   D-Erythrose 4-phosphate + H2O + Phosphoenolpyruvate → 2-Dehydro-3-deoxy-D-arabino-heptonate 7-phosphate + Phosphate  (cytosol)
   Genes: WP_012549460.1 or WP_012550332.1 or WP_012551788.1

2. 3-dehydroquinate synthase, EC 4.2.3.4
   2-Dehydro-3-deoxy-D-arabino-heptonate 7-phosphate → 3-Dehydroquinate + Phosphate  (cytosol)
   Genes: WP_012551170.1

3. 3-dehydroquinate dehydratase, irreversible, EC 4.2.1.10
   3-Dehydroquinate → 3-Dehydroshikimate + H2O  (cytosol)
   Genes: WP_085941821.1

4. Shikimate dehydrogenase, EC 1.1.1.282
   3-Dehydroshikimate + H+ + NADPH ⇌ NADP+ + Shikimate  (cytosol)
   Genes: WP_012548979.1

5. Shikimate kinase, EC 2.7.1.71
   ATP + Shikimate → ADP + H+ + Shikimate 5-phosphate  (cytosol)
   Genes: WP_012551169.1

6. 3-phosphoshikimate 1-carboxyvinyltransferase, EC 2.5.1.19
   Phosphoenolpyruvate + Shikimate 5-phosphate ⇌ 5-O-(1-Carboxyvinyl)-3-phosphoshikimate + Phosphate  (cytosol)
   Genes: WP_012550733.1

7. Chorismate synthase, EC 4.2.3.5
   5-O-(1-Carboxyvinyl)-3-phosphoshikimate → Chorismate + Phosphate  (cytosol)
   Genes: WP_012550689.1

8. Anthranilate synthase, EC 4.1.3.27
   Chorismate + L-Glutamine → Anthranilate + L-Glutamate + H+ + Pyruvate  (cytosol)
   Genes: WP_012549896.1 and WP_012549898.1

9. Anthranilate phosphoribosyltransferase, EC 2.4.2.18
   Anthranilate + 5-Phospho-alpha-D-ribose 1-diphosphate → Diphosphate + N-(5-Phospho-D-ribosyl)anthranilate  (cytosol)
   Genes: WP_012549896.1 or WP_012552122.1

10. Phosphoribosylanthranilate isomerase (irreversible), EC 5.3.1.24
   N-(5-Phospho-D-ribosyl)anthranilate → 1-(2-Carboxyphenylamino)-1-deoxy-D-ribulose 5-phosphate  (cytosol)
   Genes: WP_012549895.1

11. Indole-3-glycerol-phosphate synthase, EC 4.1.1.48
   1-(2-Carboxyphenylamino)-1-deoxy-D-ribulose 5-phosphate + H+ → C'-(3-Indolyl)-glycerol 3-phosphate + CO2 + H2O  (cytosol)
   Genes: WP_012549895.1

12. Tryptophan synthase (indoleglycerol phosphate), EC 4.2.1.20
   C'-(3-Indolyl)-glycerol 3-phosphate + L-Serine → Glyceraldehyde 3-phosphate + H2O + L-Tryptophan  (cytosol)
   Genes: WP_012549893.1 and WP_012549894.1

13. Tryptophan synthase (indoleglycerol phosphate), EC 4.2.1.20
   C'-(3-Indolyl)-glycerol 3-phosphate → Glyceraldehyde 3-phosphate + Indole  (cytosol)
   Genes: WP_012549893.1 and WP_012549894.1

14. Tryptophan synthase (indole), EC 4.2.1.20
   Indole + L-Serine → H2O + L-Tryptophan  (cytosol)
   Genes: WP_012549893.1 and WP_012549894.1

15. Phenylalanine transaminase, EC 2.6.1.9
   2-Oxoglutarate + L-Phenylalanine ⇌ L-Glutamate + Phenylpyruvate  (cytosol)
   Genes: WP_012551503.1 or WP_012552077.1 or WP_044583262.1

16. Tyrosine transaminase, EC 2.6.1.1, 2.6.1.5, 2.6.1.57
   2-Oxoglutarate + L-Tyrosine ⇌ 3-(4-Hydroxyphenyl)pyruvate + L-Glutamate  (cytosol)
   Genes: WP_012551503.1 or WP_012552077.1 or WP_044583262.1

17. Chorismate mutase, EC 5.4.99.5
   Chorismate → Prephenate  (cytosol)
   Genes: WP_012549461.1 or WP_012549467.1

18. Prephenate dehydrogenase, EC 1.3.1.12
   NAD+ + Prephenate → 3-(4-Hydroxyphenyl)pyruvate + CO2 + NADH  (cytosol)
   Genes: WP_012549461.1

19. Prephenate dehydratase, EC 4.2.1.91
   H+ + Prephenate → CO2 + H2O + Phenylpyruvate  (cytosol)
   Genes: WP_012549467.1

Genes: WP_012549896.1, WP_012552122.1, WP_012549898.1, WP_012549461.1, WP_012549467.1, WP_012550689.1, WP_012549460.1, WP_012550332.1, WP_012551788.1, WP_012551170.1, WP_085941821.1, WP_012549895.1, WP_012551503.1, WP_012552077.1, WP_044583262.1, WP_012550733.1, WP_012548979.1, WP_012551169.1, WP_012549893.1, WP_012549894.1